Fatty Acid Degradation in an organism or community that the file does not name
Subsystem of iNbom (maureencarey/paradigm), a genome-scale metabolic model of an organism or community that the file does not name. It holds 13 reactions.
The model file names no subsystems; reactions are grouped by the subsystem or pathway that their identifiers have in BiGG, VMH, KEGG or MetaCyc, so a group may be only a fragment of its pathway.

1. Fatty acid  CoA ligase  octadecanoate (FACOAL180_2), EC 6.2.1.3
   ATP + Coenzyme A + Octadecanoate (n-C18:0) → AMP + Diphosphate + Stearyl CoA n C180CoA  (cytoplasm)

2. Fatty acid  CoA ligase  tetradecanoate (FACOAL140)
   ATP + Coenzyme A + Tetradecanoate (n-C14:0) → AMP + Diphosphate + Tetradecanoyl-CoA (n-C14:0CoA)  (cytoplasm)

3. Fatty acid oxidation (FAO141p_oddc)
   6 Coenzyme A + 6 H2O + 6 Nicotinamide adenine dinucleotide + 5 O2 + Tetradecenoyl-CoA (n-C14:1CoA) → 7 Acetyl-CoA + 5 Hydrogen peroxide + 6 H+ + 6 Nicotinamide adenine dinucleotide - reduced  (cytoplasm)

4. Fatty acid oxidation (FAO182p_oddoddc)
   8 Coenzyme A + 8 H2O + 8 Nicotinamide adenine dinucleotide + 6 O2 + Octadecynoyl CoA n C182CoA → 9 Acetyl-CoA + 6 Hydrogen peroxide + 8 H+ + 8 Nicotinamide adenine dinucleotide - reduced  (cytoplasm)

5. Fatty acid oxidation (FAO161p_evenc)
   7 Coenzyme A + 7 H2O + Hexadecenoyl-CoA (n-C16:1CoA) + 7 Nicotinamide adenine dinucleotide + Nicotinamide adenine dinucleotide phosphate - reduced + 7 O2 → 8 Acetyl-CoA + 7 Hydrogen peroxide + 6 H+ + 7 Nicotinamide adenine dinucleotide - reduced + Nicotinamide adenine dinucleotide phosphate  (cytoplasm)

6. Fatty acid oxidation  octanoyl CoA   peroxisomal (FAO80pc)
   3 Coenzyme A + 3 H2O + 3 Nicotinamide adenine dinucleotide + 3 O2 + Octanoyl-CoA (n-C8:0CoA) → 4 Acetyl-CoA + 3 Hydrogen peroxide + 3 H+ + 3 Nicotinamide adenine dinucleotide - reduced  (cytoplasm)

7. Fatty acid oxidation (FAO141p_evenc)
   6 Coenzyme A + 6 H2O + 6 Nicotinamide adenine dinucleotide + Nicotinamide adenine dinucleotide phosphate - reduced + 6 O2 + Tetradecenoyl-CoA (n-C14:1CoA) → 7 Acetyl-CoA + 6 Hydrogen peroxide + 5 H+ + 6 Nicotinamide adenine dinucleotide - reduced + Nicotinamide adenine dinucleotide phosphate  (cytoplasm)

8. Fatty acid oxidation (FAO161p_oddc)
   7 Coenzyme A + 7 H2O + Hexadecenoyl-CoA (n-C16:1CoA) + 7 Nicotinamide adenine dinucleotide + 6 O2 → 8 Acetyl-CoA + 6 Hydrogen peroxide + 7 H+ + 7 Nicotinamide adenine dinucleotide - reduced  (cytoplasm)

9. Fatty acid oxidation (FAO181p_evenc)
   8 Coenzyme A + 8 H2O + 8 Nicotinamide adenine dinucleotide + Nicotinamide adenine dinucleotide phosphate - reduced + 8 O2 + Octadecenoyl-CoA (n-C18:1CoA) → 9 Acetyl-CoA + 8 Hydrogen peroxide + 7 H+ + 8 Nicotinamide adenine dinucleotide - reduced + Nicotinamide adenine dinucleotide phosphate  (cytoplasm)

10. Fatty acid oxidation (FAO181p_oddc)
   8 Coenzyme A + 8 H2O + 8 Nicotinamide adenine dinucleotide + 7 O2 + Octadecenoyl-CoA (n-C18:1CoA) → 9 Acetyl-CoA + 7 Hydrogen peroxide + 8 H+ + 8 Nicotinamide adenine dinucleotide - reduced  (cytoplasm)

11. Fatty acid oxidation (FAO182p_evenevenc)
   8 Coenzyme A + 8 H2O + 8 Nicotinamide adenine dinucleotide + 2 Nicotinamide adenine dinucleotide phosphate - reduced + 8 O2 + Octadecynoyl CoA n C182CoA → 9 Acetyl-CoA + 8 Hydrogen peroxide + 6 H+ + 8 Nicotinamide adenine dinucleotide - reduced + 2 Nicotinamide adenine dinucleotide phosphate  (cytoplasm)

12. Fatty acid oxidation (FAO182p_evenoddc)
   8 Coenzyme A + 8 H2O + 8 Nicotinamide adenine dinucleotide + Nicotinamide adenine dinucleotide phosphate - reduced + 7 O2 + Octadecynoyl CoA n C182CoA → 9 Acetyl-CoA + 7 Hydrogen peroxide + 7 H+ + 8 Nicotinamide adenine dinucleotide - reduced + Nicotinamide adenine dinucleotide phosphate  (cytoplasm)

13. Fatty acid oxidation  tetradecansoyl CoA   peroxisomal (FAO240pc)
   3 Coenzyme A + 3 H2O + 3 Nicotinamide adenine dinucleotide + 3 O2 + Tetracosanoyl CoA n C240CoA → 3 Acetyl-CoA + 3 Hydrogen peroxide + 3 H+ + 3 Nicotinamide adenine dinucleotide - reduced + Stearoyl-CoA (n-C18:0CoA)  (cytoplasm)